A KEGG organism pathway
Organism: Spiroplasma taiwanense (Prokaryotes > Bacteria > Mycoplasmatota > Spiroplasma)
Projected from a reference pathway through KEGG orthologs, so not all of it need apply to this organism.

[Reaction sequence 1]
Step 1: Pantothenate => D-4'-Phosphopantothenate. ATP + Pantothenate <=> ADP + D-4'-Phosphopantothenate (R03018, EC 2.7.1.33). Catalysed by type III pantothenate kinase: STAIW_v1c09920.
Step 2: D-4'-Phosphopantothenate => (R)-4'-Phosphopantothenoyl-L-cysteine. CTP + D-4'-Phosphopantothenate + L-Cysteine <=> CMP + Diphosphate + (R)-4'-Phosphopantothenoyl-L-cysteine (R04231, EC 6.3.2.5). Catalysed by phosphopantothenoylcysteine decarboxylase / phosphopantothenate---cysteine ligase: dfp (STAIW_v1c04910).
Step 3: (R)-4'-Phosphopantothenoyl-L-cysteine => Pantetheine 4'-phosphate. (R)-4'-Phosphopantothenoyl-L-cysteine <=> Pantetheine 4'-phosphate + CO2 (R03269, EC 4.1.1.36). Catalysed by phosphopantothenoylcysteine decarboxylase / phosphopantothenate---cysteine ligase: dfp.
Step 4: Pantetheine 4'-phosphate => Dephospho-CoA. ATP + Pantetheine 4'-phosphate <=> Diphosphate + Dephospho-CoA (R03035, EC 2.7.7.3). Catalysed by pantetheine-phosphate adenylyltransferase: coaD (STAIW_v1c09910).
Step 5: Dephospho-CoA => CoA. ATP + Dephospho-CoA <=> ADP + CoA (R00130, EC 2.7.1.24). Catalysed by dephospho-CoA kinase: coaE (STAIW_v1c05950).

[Reaction sequence 2]
Step 1: Tetrahydrofolate => 5,10-Methylenetetrahydrofolate. 5,10-Methylenetetrahydrofolate + Glycine + H2O <=> Tetrahydrofolate + L-Serine (R00945, EC 2.1.2.1). Catalysed by glycine hydroxymethyltransferase: glyA (STAIW_v1c01730).
Step 2: 5,10-Methylenetetrahydrofolate <=> 5,10-Methenyltetrahydrofolate. 5,10-Methylenetetrahydrofolate + NADP+ <=> 5,10-Methenyltetrahydrofolate + NADPH (R01220, EC 1.5.1.5). Catalysed by methylenetetrahydrofolate dehydrogenase (NADP+) / methenyltetrahydrofolate cyclohydrolase: folD (STAIW_v1c01850).
Step 3: 5,10-Methenyltetrahydrofolate <=> 10-Formyltetrahydrofolate. 5,10-Methenyltetrahydrofolate + H2O <=> 10-Formyltetrahydrofolate + H+ (R01655, EC 3.5.4.9). Catalysed by methylenetetrahydrofolate dehydrogenase (NADP+) / methenyltetrahydrofolate cyclohydrolase: folD.
Step 4: 10-Formyltetrahydrofolate => Tetrahydrofolate. Tetrahydrofolate + Formate + ATP <=> ADP + Orthophosphate + 10-Formyltetrahydrofolate (R00943, EC 6.3.4.3). Catalysed by formate--tetrahydrofolate ligase: fhs (STAIW_v1c01860).

[Reaction sequence 3 (genes listed for only part of it)]
Step 1: IMP => N6-(1,2-Dicarboxyethyl)-AMP. GTP + IMP + L-Aspartate <=> GDP + Orthophosphate + N6-(1,2-Dicarboxyethyl)-AMP (R01135, EC 6.3.4.4). Catalysed by adenylosuccinate synthase: purA (STAIW_v1c10870).
Step 2: N6-(1,2-Dicarboxyethyl)-AMP => AMP. N6-(1,2-Dicarboxyethyl)-AMP <=> Fumarate + AMP (R01083, EC 4.3.2.2). Catalysed by adenylosuccinate lyase: purB (STAIW_v1c10860).
Step 3: AMP => ADP. ATP + AMP <=> 2 ADP (R00127, EC 2.7.4.3). Catalysed by adenylate kinase: adk (STAIW_v1c10080).
Step 4: ADP => ATP. Reaction R00331. No gene is listed for this step.

[Reaction sequence 4 (genes listed for only part of it)]
Step 1: UMP <=> UDP. ATP + UMP <=> ADP + UDP (R00158, EC 2.7.4.22). Catalysed by uridylate kinase: pyrH (STAIW_v1c02690).
Step 2: UDP <=> UTP. Reaction R00156. No gene is listed for this step.
Step 3: UTP => CTP. ATP + UTP + Ammonia <=> ADP + Orthophosphate + CTP (R00571, EC 6.3.4.2). Catalysed by CTP synthase: pyrG (STAIW_v1c10690). Alternatively: ATP + UTP + L-Glutamine + H2O <=> ADP + Orthophosphate + CTP + L-Glutamate (R00573, EC 6.3.4.2). Catalysed by CTP synthase: pyrG.
Step 4: CTP <=> CDP. Reaction R00570. No gene is listed for this step.

[Further reactions]
- L-Glutamate => L-Glutamyl-tRNA(Glu). tRNA(Glu) + L-Glutamate + ATP <=> L-Glutamyl-tRNA(Glu) + Diphosphate + AMP (R05578, EC 6.1.1.24). Catalysed by nondiscriminating glutamyl-tRNA synthetase: gltX (STAIW_v1c10720).
- 5-Amino-6-(5'-phospho-D-ribitylamino)uracil => 5-Amino-6-(1-D-ribitylamino)uracil. 5-Amino-6-(5'-phospho-D-ribitylamino)uracil + H2O <=> 5-Amino-6-(1-D-ribitylamino)uracil + Orthophosphate (R07280, EC 3.1.3.104). Catalysed by 5-amino-6-(5-phospho-D-ribitylamino)uracil phosphatase: yitU (STAIW_v1c10430).
- Riboflavin => FMN. ATP + Riboflavin <=> ADP + FMN (R00549, EC 2.7.1.26). Catalysed by riboflavin kinase / FMN adenylyltransferase: ribC (STAIW_v1c03860), ribC_ribF (STAIW_v1c06080).
- FMN => FAD. ATP + FMN <=> Diphosphate + FAD (R00161, EC 2.7.7.2). Catalysed by riboflavin kinase / FMN adenylyltransferase: ribC, ribC_ribF.
- Adenylyl-[sulfur-carrier protein] => Thiocarboxy-[sulfur-carrier protein]. [Enzyme]-S-sulfanylcysteine + Adenylyl-[sulfur-carrier protein] + Reduced acceptor <=> AMP + Thiocarboxy-[sulfur-carrier protein] + [Enzyme]-cysteine + Acceptor (R07461, EC 2.8.1.4). Catalysed by tRNA uracil 4-sulfurtransferase: thiI (STAIW_v1c09640).
- Cob(II)yrinate a,c diamide => Adenosyl cobyrinate a,c diamide. 2 ATP + 2 Cob(II)yrinate a,c diamide + [Reduced NADPH---hemoprotein reductase] <=> 2 Triphosphate + 2 Adenosyl cobyrinate a,c diamide + [Oxidized NADPH---hemoprotein reductase] (R12184, EC 2.5.1.17). Catalysed by cob(I)alamin adenosyltransferase: STAIW_v1c01180.
- Nicotinate D-ribonucleotide => Deamino-NAD+. ATP + Nicotinate D-ribonucleotide <=> Diphosphate + Deamino-NAD+ (R03005, EC 2.7.7.18). Catalysed by nicotinate-nucleotide adenylyltransferase: nadD (STAIW_v1c08010).
- Deamino-NAD+ => NAD+. ATP + Deamino-NAD+ + Ammonia <=> AMP + Diphosphate + NAD+ (R00189, EC 6.3.1.5). Catalysed by NAD+ synthase: nadE (STAIW_v1c03290).
- D-Fructose 6-phosphate => D-Mannose 6-phosphate. D-Mannose 6-phosphate <=> D-Fructose 6-phosphate (R00772, EC 5.3.1.8). Catalysed by mannose-6-phosphate isomerase: manA (STAIW_v1c00960).
- Dihydropteroate => Dihydrofolate. ATP + Dihydropteroate + L-Glutamate <=> ADP + Orthophosphate + Dihydrofolate (R02237, EC 6.3.2.12, 6.3.2.17). Catalysed by dihydrofolate synthase / folylpolyglutamate synthase: folC (STAIW_v1c00660).
- Dihydrofolate <=> Tetrahydrofolate. Tetrahydrofolate + NAD+ <=> Dihydrofolate + NADH + H+ (R00936, EC 1.5.1.3). Catalysed by dihydrofolate reductase: dfrA (STAIW_v1c08480).
- Dihydrofolate <=> Tetrahydrofolate. Tetrahydrofolate + NADP+ <=> Dihydrofolate + NADPH + H+ (R00939, EC 1.5.1.3). Catalysed by dihydrofolate reductase: dfrA.
- Thiamine => Thiamin diphosphate. ATP + Thiamine <=> AMP + Thiamin diphosphate (R00619, EC 2.7.6.2). Catalysed by thiamine pyrophosphokinase: thiN (STAIW_v1c09350).
- GTP => 7,8-Dihydroneopterin 3'-triphosphate. GTP + H2O <=> 7,8-Dihydroneopterin 3'-triphosphate + Formate (R00424, EC 3.5.4.16). Catalysed by GTP cyclohydrolase I: STAIW_v1c08180.
- NAD+ => NADP+. ATP + NAD+ <=> ADP + NADP+ (R00104, EC 2.7.1.23). Catalysed by NAD+ kinase: ppnK (STAIW_v1c02490).
- Dihydrofolate <=> Folate. Dihydrofolate + NAD+ <=> Folate + NADH + H+ (R02235, EC 1.5.1.3). Catalysed by dihydrofolate reductase: dfrA.
- Folate => Tetrahydrofolate. Tetrahydrofolate + 2 NAD+ <=> Folate + 2 NADH + 2 H+ (R00937, EC 1.5.1.3). Catalysed by dihydrofolate reductase: dfrA.
- Tetrahydrofolate <=> THF-L-glutamate. ATP + Tetrahydrofolate + L-Glutamate <=> ADP + Orthophosphate + THF-L-glutamate (R00942, EC 6.3.2.17). Catalysed by dihydrofolate synthase / folylpolyglutamate synthase: folC.
- Folate => Tetrahydrofolate. Tetrahydrofolate + 2 NADP+ <=> Folate + 2 NADPH + 2 H+ (R00940, EC 1.5.1.3). Catalysed by dihydrofolate reductase: dfrA.
- Dihydrofolate <=> Folate. Dihydrofolate + NADP+ <=> Folate + NADPH + H+ (R02236, EC 1.5.1.3). Catalysed by dihydrofolate reductase: dfrA.
- Enzyme N6-(dihydrolipoyl)lysine <=> Enzyme N6-(lipoyl)lysine. Enzyme N6-(dihydrolipoyl)lysine + NAD+ <=> Enzyme N6-(lipoyl)lysine + NADH + H+ (R07618, EC 1.8.1.4). Catalysed by dihydrolipoyl dehydrogenase: pdhD (STAIW_v1c10380).
- L-Methionine => S-Adenosyl-L-methionine. Orthophosphate + Diphosphate + S-Adenosyl-L-methionine <=> ATP + L-Methionine + H2O (R00177, EC 2.5.1.6). Catalysed by S-adenosylmethionine synthetase: metK (STAIW_v1c09170).
- Nicotinamide => Nicotinate. Nicotinamide + H2O <=> Nicotinate + Ammonia (R01268, EC 3.5.1.19). Catalysed by nicotinamidase/pyrazinamidase: pncA (STAIW_v1c03340).
- Nicotinate => Nicotinate D-ribonucleotide. Nicotinate D-ribonucleotide + Diphosphate + ADP + Orthophosphate <=> Nicotinate + 5-Phospho-alpha-D-ribose 1-diphosphate + ATP + H2O + H+ (R01724, EC 6.3.4.21). Catalysed by nicotinate phosphoribosyltransferase: pncB (STAIW_v1c09780).
- Cob(I)alamin => Cobamide coenzyme. ATP + Cob(I)alamin <=> Triphosphate + Cobamide coenzyme (R01492, EC 2.5.1.17). Catalysed by cob(I)alamin adenosyltransferase: STAIW_v1c01180.
- Octanoic acid => [Lipoyl-carrier protein E2]-N6-octanoyl-L-lysine. ATP + Octanoic acid + Lipoyl-carrier protein E2 <=> [Lipoyl-carrier protein E2]-N6-octanoyl-L-lysine + AMP + Diphosphate (R12429, EC 6.3.1.20). Catalysed by lipoate---protein ligase: lplA (STAIW_v1c10420).
- 7,8-Dihydrobiopterin => Tetrahydrobiopterin. Tetrahydrobiopterin + NADP+ <=> 7,8-Dihydrobiopterin + NADPH + H+ (R11765, EC 1.5.1.3). Catalysed by dihydrofolate reductase: dfrA.
- THF-polyglutamate <=> THF-polyglutamate. ATP + THF-polyglutamate(n) + L-Glutamate <=> ADP + Orthophosphate + THF-polyglutamate(n+1) (R04241, EC 6.3.2.17). Catalysed by dihydrofolate synthase / folylpolyglutamate synthase: folC.

Name of this pathway: Biosynthesis of cofactors - Spiroplasma taiwanense
KEGG pathway stai01240
Class: Pathway map

[Modules complete in this genome]
- C1-unit interconversion, prokaryotes (M00140)
- Coenzyme A biosynthesis, pantothenate => CoA (M00120)
